# Cardiolipin Biosynthesis CL(a-13:0/a-17:0/i-21:0/a-15:0)[rac] (SMP0419066)

Organism: Mus musculus
Category: Metabolite Pathway / Metabolic

## Description
Cardiolipin (CL) is an important component of the inner mitochondrial membrane where it constitutes about 20% of the total lipid composition. It is essential for the optimal function of numerous enzymes that are involved in mitochondrial energy metabolism (Wikipedia). Cardiolipin biosynthesis occurs mainly in the mitochondria, but there also exists an alternative synthesis route for CDP-diacylglycerol that takes place in the endoplasmic reticulum. This second route may supplement this pathway. All membrane-localized enzymes are coloured dark green in the image. First, dihydroxyacetone phosphate (or glycerone phosphate) from glycolysis is used by the cytosolic enzyme glycerol-3-phosphate dehydrogenase [NAD(+)] to synthesize sn-glycerol 3-phosphate. Second, the mitochondrial outer membrane enzyme glycerol-3-phosphate acyltransferase esterifies an acyl-group to the sn-1 position of sn-glycerol 3-phosphate to form 1-acyl-sn-glycerol 3-phosphate (lysophosphatidic acid or LPA). Third, the enzyme 1-acyl-sn-glycerol-3-phosphate acyltransferase converts LPA into phosphatidic acid (PA or 1,2-diacyl-sn-glycerol 3-phosphate) by esterifying an acyl-group to the sn-2 position of the glycerol backbone. PA is then transferred to the inner mitochondrial membrane to continue cardiolipin synthesis. Fourth, magnesium-dependent phosphatidate cytidylyltransferase catalyzes the conversion of PA into CDP-diacylglycerol. Fifth, CDP-diacylglycerol--glycerol-3-phosphate 3-phosphatidyltransferase synthesizes phosphatidylglycerophosphate (PGP). Sixth, phosphatidylglycerophosphatase and protein-tyrosine phosphatase dephosphorylates PGP to form phosphatidylglycerol (PG). Last, cardiolipin synthase catalyzes the synthesis of cardiolipin by transferring a phosphatidyl group from a second CDP-diacylglycerol to PG. It requires a divalent metal cation cofactor.

## Reactions among these elements
1. Dihydroxyacetone phosphate + NADH => Glycerol 3-phosphate + NAD; catalysed by Glycerol-3-phosphate dehydrogenase [NAD(+)], cytoplasmic (Gpd1)
2. Anteisotridecanoyl-CoA + Glycerol 3-phosphate => Coenzyme A + LysoPA(a-13:0/0:0); catalysed by Glycerol-3-phosphate acyltransferase
3. LysoPA(a-13:0/0:0) + Anteisoheptadecanoyl-CoA => PA(a-13:0/a-17:0) + Coenzyme A; catalysed by 1-Acyl-sn-glycerol-3-phosphate acyltransferase epsilon
4. Cytidine triphosphate + PA(a-13:0/a-17:0) => Pyrophosphate + CDP-DG(a-13:0/a-17:0); catalysed by Phosphatidate cytidylyltransferase 2
5. CDP-DG(a-13:0/a-17:0) + Glycerol 3-phosphate => PGP(a-13:0/a-17:0) + Cytidine monophosphate; catalysed by CDP-diacylglycerol--glycerol-3-phosphate 3-phosphatidyltransferase, mitochondrial

## Proteins
Glycerol-3-phosphate dehydrogenase [NAD(+)], cytoplasmic (Gpd1, P13707); Glycerol-3-phosphate dehydrogenase [NAD(+)], cytoplasmic (Gpd1, Q5DTS5); 1-Acyl-sn-glycerol-3-phosphate acyltransferase epsilon (Agpat5, Q9D1E8); 1-acyl-sn-glycerol-3-phosphate acyltransferase epsilon (Agpat5, Q8CGN6); Phosphatidate cytidylyltransferase 2 (Cds2, Q99L43); Phosphatidate cytidylyltransferase 2 (Cds2, Q6NSU1); CDP-diacylglycerol--glycerol-3-phosphate 3-phosphatidyltransferase, mitochondrial (Pgs1, Q8BHF7); CDP-diacylglycerol--glycerol-3-phosphate 3-phosphatidyltransferase, mitochondrial (Pgs1, Q8R4R7); Phosphatidylglycerophosphatase and protein-tyrosine phosphatase 1 (Ptpmt1, Q66GT5); Phosphatidylglycerophosphatase and protein-tyrosine phosphatase 1 (Ptpmt1, Q9D622); Glycerol-3-phosphate acyltransferase; Cardiolipin synthase

## Genes in the diagram
Gpam, Crls1

## Metabolites
Anteisoheptadecanoyl-CoA; Anteisotridecanoyl-CoA; CDP-DG(a-13:0/a-17:0); CDP-DG(i-21:0/a-15:0); Coenzyme A; Cytidine monophosphate; Cytidine triphosphate; Dihydroxyacetone phosphate; Glycerol 3-phosphate; Hydrogen Ion; LysoPA(a-13:0/0:0); NAD; NADH; PA(a-13:0/a-17:0); PG(16:0/16:0); PGP(a-13:0/a-17:0); Phosphate; Pyrophosphate; Water

## References
PMID 3027100, PMID 3755721, PMID 3015943, PMID 1721057, PMID 16682971, PMID 16141072